2-Acyl-sn-glycero-3-phosphoglycerol (N-C18:0) metabolism (SMP0700259)

Organism: Vibrio fluvialis PG41
Category: Metabolite Pathway / Metabolic
Propagated by homology from SMP0653541

Summary:
The metabolism of 1-Acyl-sn-glycero-3-phosphoethanolamine compounds represents a tightly coordinated sequence of biosynthetic and degradative processes that connect lipid metabolism with central carbon pathways such as glycolysis. The pathway typically begins with the formation of glycerol 3-phosphate, generated through the NADPH-dependent reduction of dihydroxyacetone phosphate (DHAP) by glycerol-3-phosphate dehydrogenase, linking the lipid pathway to glycolytic intermediates. This glycerol 3-phosphate then serves as a foundational scaffold for phospholipid biosynthesis. In the first acylation step, glycerol-3-phosphate acyltransferase transfers an acyl group from a corresponding acyl-CoA (such as lauroyl-, myristoyl-, or palmitoyl-CoA) to the sn-1 position, producing a lysophosphatidic acid (LysoPA) species. A second acyl chain, typically unsaturated, is added at the sn-2 position by 1-acylglycerol-3-phosphate O-acyltransferase, forming a fully acylated phosphatidic acid (PA). This PA is then activated by CDP-diglyceride synthetase using cytidine triphosphate (CTP) to yield CDP-diacylglycerol (CDP-DG), a key intermediate in the biosynthesis of phospholipids. Through the action of phosphatidylserine synthase, L-serine is incorporated to form phosphatidylserine (PS), which is subsequently decarboxylated by phosphatidylserine decarboxylase to produce phosphatidylethanolamine (PE). This PE can then undergo N-acylation of its ethanolamine headgroup, catalyzed by phospholipase A1, which transfers an additional acyl group (often saturated) from an acyl-CoA to form 1-Acyl-sn-glycero-3-phosphoethanolamine (N-acyl-PE). At this point, the N-acyl-PE molecule may function as a membrane-associated signaling or structural lipid. However, it can also be routed back into central metabolism. Glycerophosphoryl diester phosphodiesterase hydrolyzes the compound to yield 1-acyl-sn-glycerol 3-phosphate, ethanolamine, and a proton. The liberated ethanolamine is further catabolized by ethanolamine ammonia-lyase, which converts it into acetaldehyde and ammonia. Acetaldehyde is then oxidized by acetaldehyde dehydrogenase in the presence of NAD⁺ and Coenzyme A to form acetyl-CoA, a core metabolic intermediate that feeds directly into the TCA cycle or glycolysis via the acetyl-CoA.